Generated by homology with MetaCyc database (JunGeng/Microbiota-D3): flavin biosynthesis I (bacteria and plants)
Organism: an organism or community that the file does not name
9 reactions and 8 genes.

- GTP + 3 H2O → 2,5-diamino-6-(5-phospho-D-ribosylamino)pyrimidin-4(3H)-one + formate + diphosphate + 2 H+ in the system. GTP cyclohydrolase II (EC 3.5.4.25), encoded by WP_024725854.1.
- 2,5-diamino-6-(5-phospho-D-ribosylamino)pyrimidin-4(3H)-one + H+ + H2O → ammonium + 5-amino-6-(5-phospho-D-ribosylamino)uracil in the system. diaminohydroxyphosphoribosylaminopyrimidine deaminase (EC 3.5.4.26), encoded by WP_002578040.1.
- 5-amino-6-(5-phospho-D-ribosylamino)uracil + NADPH + H+ → 5-amino-6-(5-phospho-D-ribitylamino)uracil + NADP+ in the system. 5-amino-6-(5-phosphoribosylamino)uracil reductase (EC 1.1.1.193), encoded by WP_002578040.1.
- 5-amino-6-(5-phospho-D-ribitylamino)uracil + H2O → 5-amino-6-(D-ribitylamino)uracil + phosphate in the system. 5-amino-6-(5-phospho-D-ribitylamino)uracil phosphatase (EC 3.1.3.104), encoded by WP_002575671.1 or WP_002576066.1 or WP_002577127.1.
- 5-amino-6-(D-ribitylamino)uracil + 1-deoxy-L-glycero-tetrulose 4-phosphate → 6,7-dimethyl-8-(1-D-ribityl)lumazine + H+ + phosphate + 2 H2O in the system. 6,7-dimethyl-8-ribityllumazine synthase (EC 2.5.1.78), encoded by WP_002578037.1.
- 2 6,7-dimethyl-8-(1-D-ribityl)lumazine + H+ → 5-amino-6-(D-ribitylamino)uracil + riboflavin in the system. riboflavine synthetase;riboflavin synthase;riboflaving synthase (EC 2.5.1.9), encoded by WP_002578039.1.
- ATP + riboflavin → ADP + FMN + H+ in the system. riboflavin kinase (EC 2.7.1.26), encoded by WP_002574100.1.
- ATP + FMN + H+ → FAD + diphosphate in the system. FAD synthetase;FMN adenylyltransferase (EC 2.7.7.2), encoded by WP_002574100.1.
- D-ribulose 5-phosphate → 1-deoxy-L-glycero-tetrulose 4-phosphate + formate + H+ in the system. 3,4-dihydroxy-2-butanone-4-phosphate synthase;3,4-dihydroxy-2-butanone 4-phosphate synthase;3,4 dihydroxy-2-butanone-4-phosphate synthase (EC 4.1.99.12), encoded by WP_024725854.1.

Genes: WP_024725854.1, WP_002574100.1, WP_002575671.1, WP_002576066.1, WP_002577127.1, WP_002578040.1, WP_002578039.1, WP_002578037.1